AGORA2 Enterococcus faecalis D6: Fatty acid synthesis
Organism: Enterococcus faecalis D6
117 reactions and 7 genes.

- 2-methylpropionyl-ACP,isobutyryl-ACP + H+ + Malonyl-[acyl-carrier protein] -> 4-methyl-3-oxo-pentanoyl-ACP + acyl carrier protein + CO2 in the cytosol. 2-methylpropionyl-ACPmalonyl-[acyl-carrier-protein] C-acyltransferase (decarboxylating) (EC 2.3.1.41), encoded by (EFLG_RS15540 or EFLG_RS05065) and EFLG_RS15565.
- 4-methyl-3-oxo-pentanoyl-ACP + H+ + NADPH <-> 4-methyl-3-hydroxy-pentanoyl-ACP + NADP+ in the cytosol. 4-methyl-3-oxo-pentanoyl-ACPNADP+ oxidoreductase (EC 1.1.1.100), encoded by EFLG_RS15545.
- 3-methylbutanoyl-ACP,isovaleryl-ACP + H+ + Malonyl-[acyl-carrier protein] -> 5-methyl-3-oxo-hexanoyl-ACP + acyl carrier protein + CO2 in the cytosol. 3-methylbutanoyl-ACPmalonyl-[acyl-carrier-protein] C-acyltransferase (decarboxylating) (EC 2.3.1.41), encoded by EFLG_RS15565 and (EFLG_RS15540 or EFLG_RS05065).
- 5-methyl-3-oxo-hexanoyl-ACP + H+ + NADPH <-> 5-methyl-3-hydroxy-hexanoyl-ACP + NADP+ in the cytosol. 5-methyl-3-oxo-hexanoyl-ACPNADP+ oxidoreductase (EC 1.1.1.100), encoded by EFLG_RS15545.
- 5-methyl-3-hydroxy-hexanoyl-ACP -> 5-methyl-trans-hex-2-enoyl-ACP + H2O in the cytosol. 5-methyl-3-hydroxy-hexanoyl-ACP hydro-lyase (EC 4.2.1.59), no gene assigned.
- 5-methyl-trans-hex-2-enoyl-ACP + H+ + NADH -> 5-methyl-hexanoyl-ACP + NAD+ in the cytosol. 5-methyl-trans-hex-2-enoyl-ACPNAD+ oxidoreductase (A-specific) (EC 1.3.1.9), encoded by EFLG_RS05060.
- 5-methyl-hexanoyl-ACP + H+ + Malonyl-[acyl-carrier protein] -> 7-methyl-3-oxo-octanoyl-ACP + acyl carrier protein + CO2 in the cytosol. 5-methyl-hexanoyl-ACPmalonyl-[acyl-carrier-protein] C-acyltransferase (decarboxylating) (EC 2.3.1.41), encoded by EFLG_RS15565 and (EFLG_RS05065 or EFLG_RS15540).
- 7-methyl-3-oxo-octanoyl-ACP + H+ + NADPH <-> 7-methyl-3-hydroxy-octanoyl-ACP + NADP+ in the cytosol. 7-methyl-3-oxo-octanoyl-ACPNADP+ oxidoreductase (EC 1.1.1.100), encoded by EFLG_RS15545.
- 7-methyl-3-hydroxy-octanoyl-ACP -> 7-methyl-trans-oct-2-enoyl-ACP + H2O in the cytosol. 7-methyl-3-hydroxy-octanoyl-ACP hydro-lyase (EC 4.2.1.59), no gene assigned.
- 7-methyl-trans-oct-2-enoyl-ACP + H+ + NADH -> 7-methyl-octanoyl-ACP + NAD+ in the cytosol. 7-methyl-trans-oct-2-enoyl-ACPNAD+ oxidoreductase (A-specific) (EC 1.3.1.9), encoded by EFLG_RS05060.
- 7-methyl-octanoyl-ACP + H+ + Malonyl-[acyl-carrier protein] -> 9-methyl-3-oxo-decanoyl-ACP + acyl carrier protein + CO2 in the cytosol. 7-methyl-octanoyl-ACPmalonyl-[acyl-carrier-protein] C-acyltransferase (decarboxylating) (EC 2.3.1.41), encoded by EFLG_RS15565 and (EFLG_RS15540 or EFLG_RS05065).
- 9-methyl-3-oxo-decanoyl-ACP + H+ + NADPH <-> 9-methyl-3-hydroxy-decanoyl-ACP + NADP+ in the cytosol. 9-methyl-3-oxo-decanoyl-ACPNADP+ oxidoreductase (EC 1.1.1.100), encoded by EFLG_RS15545.
- 9-methyl-3-hydroxy-decanoyl-ACP -> 9-methyl-trans-dec-2-enoyl-ACP + H2O in the cytosol. 9-methyl-3-hydroxy-decanoyl-ACP hydro-lyase (EC 4.2.1.59), no gene assigned.
- 9-methyl-trans-dec-2-enoyl-ACP + H+ + NADH -> 9-methyl-decanoyl-ACP + NAD+ in the cytosol. 9-methyl-trans-dec-2-enoyl-ACPNAD+ oxidoreductase (A-specific) (EC 1.3.1.9), encoded by EFLG_RS05060.
- 9-methyl-decanoyl-ACP + H+ + Malonyl-[acyl-carrier protein] -> 11-methyl-3-oxo-dodecanoyl-ACP + acyl carrier protein + CO2 in the cytosol. 9-methyl-decanoyl-ACPmalonyl-[acyl-carrier-protein] C-acyltransferase (decarboxylating) (EC 2.3.1.41), encoded by (EFLG_RS15540 or EFLG_RS05065) and EFLG_RS15565.
- 11-methyl-3-oxo-dodecanoyl-ACP + H+ + NADPH <-> 11-methyl-3-hydroxy-dodecanoyl-ACP + NADP+ in the cytosol. 11-methyl-3-oxo-dodecanoyl-ACPNADP+ oxidoreductase (EC 1.1.1.100), encoded by EFLG_RS15545.
- 11-methyl-3-hydroxy-dodecanoyl-ACP -> 11-methyl-trans-dodec-2-enoyl-ACP + H2O in the cytosol. 11-methyl-3-hydroxy-dodecanoyl-ACP hydro-lyase (EC 4.2.1.59), no gene assigned.
- 11-methyl-trans-dodec-2-enoyl-ACP + H+ + NADH -> 11-methyl-dodecanoyl-ACP + NAD+ in the cytosol. 11-methyl-trans-dodec-2-enoyl-ACPNAD+ oxidoreductase (A-specific) (EC 1.3.1.9), encoded by EFLG_RS05060.
- 11-methyl-dodecanoyl-ACP + H+ + Malonyl-[acyl-carrier protein] -> 13-methyl-3-oxo-tetra-decanoyl-ACP + acyl carrier protein + CO2 in the cytosol. 11-methyl-dodecanoyl-ACPmalonyl-[acyl-carrier-protein] C-acyltransferase (decarboxylating) (EC 2.3.1.41), encoded by (EFLG_RS15540 or EFLG_RS05065) and EFLG_RS15565.
- 13-methyl-3-oxo-tetra-decanoyl-ACP + H+ + NADPH <-> 13-methyl-3-hydroxy-tetra-decanoyl-ACP + NADP+ in the cytosol. 13-methyl-3-oxo-tetra-decanoyl-ACPNADP+ oxidoreductase (EC 1.1.1.100), encoded by EFLG_RS15545.
- 13-methyl-3-hydroxy-tetra-decanoyl-ACP -> 13-methyl-trans-tetra-dec-2-enoyl-ACP + H2O in the cytosol. 13-methyl-3-hydroxy-tetra-decanoyl-ACP hydro-lyase (EC 4.2.1.59), no gene assigned.
- 13-methyl-trans-tetra-dec-2-enoyl-ACP + H+ + NADH -> 13-methyl-tetra-decanoyl-ACP + NAD+ in the cytosol. 13-methyl-trans-tetra-dec-2-enoyl-ACPNAD+ oxidoreductase (A-specific) (EC 1.3.1.9), encoded by EFLG_RS05060.
- 13-methyl-tetra-decanoyl-ACP + H+ + Malonyl-[acyl-carrier protein] -> 15-methyl-3-oxo-hexa-decanoyl-ACP + acyl carrier protein + CO2 in the cytosol. 13-methyl-tetra-decanoyl-ACPmalonyl-[acyl-carrier-protein] C-acyltransferase (decarboxylating) (EC 2.3.1.41), encoded by EFLG_RS15565 and (EFLG_RS15540 or EFLG_RS05065).
- 15-methyl-3-oxo-hexa-decanoyl-ACP + H+ + NADPH <-> 15-methyl-3-hydroxy-hexa-decanoyl-ACP + NADP+ in the cytosol. 15-methyl-3-oxo-hexa-decanoyl-ACPNADP+ oxidoreductase (EC 1.1.1.100), encoded by EFLG_RS15545.
- 15-methyl-3-hydroxy-hexa-decanoyl-ACP -> 15-methyl-trans-hexa-dec-2-enoyl-ACP + H2O in the cytosol. 15-methyl-3-hydroxy-hexa-decanoyl-ACP hydro-lyase (EC 4.2.1.59), no gene assigned.
- 15-methyl-trans-hexa-dec-2-enoyl-ACP + H+ + NADH -> 15-methyl-hexa-decanoyl-ACP + NAD+ in the cytosol. 15-methyl-trans-hexa-dec-2-enoyl-ACPNAD+ oxidoreductase (A-specific) (EC 1.3.1.9), encoded by EFLG_RS05060.
- 2-methylbutanoyl-ACP,2-methylbutyryl-ACP + H+ + Malonyl-[acyl-carrier protein] -> 4-methyl-3-oxo-hexanoyl-ACP + acyl carrier protein + CO2 in the cytosol. 4-methyl-3-oxo-hexanoyl-ACPmalonyl-[acyl-carrier-protein] C-acyltransferase (decarboxylating) (EC 2.3.1.41), encoded by (EFLG_RS05065 or EFLG_RS15540) and EFLG_RS15565.
- 4-methyl-3-oxo-hexanoyl-ACP + H+ + NADPH <-> 4-methyl-3-hydroxy-hexanoyl-ACP + NADP+ in the cytosol. 4-methyl-3-oxo-hexanoyl-ACPNADP+ oxidoreductase (EC 1.1.1.100), encoded by EFLG_RS15545.
- 4-methyl-3-hydroxy-hexanoyl-ACP -> 4-methyl-trans-hex-2-enoyl-ACP + H2O in the cytosol. 4-methyl-3-hydroxy-hexanoyl-ACP hydro-lyase (EC 4.2.1.59), no gene assigned.
- 4-methyl-trans-hex-2-enoyl-ACP + H+ + NADH -> 4-methyl-hexanoyl-ACP + NAD+ in the cytosol. 4-methyl-trans-hex-2-enoyl-ACPNAD+ oxidoreductase (A-specific) (EC 1.3.1.9), encoded by EFLG_RS05060.
- 4-methyl-hexanoyl-ACP + H+ + Malonyl-[acyl-carrier protein] -> 6-methyl-3-oxo-octanoyl-ACP + acyl carrier protein + CO2 in the cytosol. 4-methyl-hexanoyl-ACPmalonyl-[acyl-carrier-protein] C-acyltransferase (decarboxylating) (EC 2.3.1.41), encoded by EFLG_RS15565 and (EFLG_RS15540 or EFLG_RS05065).
- 6-methyl-3-oxo-octanoyl-ACP + H+ + NADPH <-> 6-methyl-3-hydroxy-octanoyl-ACP + NADP+ in the cytosol. 6-methyl-3-oxo-octanoyl-ACPNADP+ oxidoreductase (EC 1.1.1.100), encoded by EFLG_RS15545.
- 6-methyl-3-hydroxy-octanoyl-ACP -> 6-methyl-trans-oct-2-enoyl-ACP + H2O in the cytosol. 6-methyl-3-hydroxy-octanoyl-ACP hydro-lyase (EC 4.2.1.59), no gene assigned.
- 6-methyl-trans-oct-2-enoyl-ACP + H+ + NADH -> 6-methyl-octanoyl-ACP + NAD+ in the cytosol. 6-methyl-trans-oct-2-enoyl-ACPNAD+ oxidoreductase (A-specific) (EC 1.3.1.9), encoded by EFLG_RS05060.
- 6-methyl-octanoyl-ACP + H+ + Malonyl-[acyl-carrier protein] -> 8-methyl-3-oxo-decanoyl-ACP + acyl carrier protein + CO2 in the cytosol. 6-methyl-octanoyl-ACPmalonyl-[acyl-carrier-protein] C-acyltransferase (decarboxylating) (EC 2.3.1.41), encoded by (EFLG_RS05065 or EFLG_RS15540) and EFLG_RS15565.
- 8-methyl-3-oxo-decanoyl-ACP + H+ + NADPH <-> 8-methyl-3-hydroxy-decanoyl-ACP + NADP+ in the cytosol. 8-methyl-3-oxo-decanoyl-ACPNADP+ oxidoreductase (EC 1.1.1.100), encoded by EFLG_RS15545.
- 8-methyl-3-hydroxy-decanoyl-ACP -> 8-methyl-trans-dec-2-enoyl-ACP + H2O in the cytosol. 8-methyl-3-hydroxy-decanoyl-ACP hydro-lyase (EC 4.2.1.59), no gene assigned.
- 8-methyl-trans-dec-2-enoyl-ACP + H+ + NADH -> 8-methyl-decanoyl-ACP + NAD+ in the cytosol. 8-methyl-trans-dec-2-enoyl-ACPNAD+ oxidoreductase (A-specific) (EC 1.3.1.9), encoded by EFLG_RS05060.
- 8-methyl-decanoyl-ACP + H+ + Malonyl-[acyl-carrier protein] -> 10-methyl-3-oxo-dodecanoyl-ACP + acyl carrier protein + CO2 in the cytosol. 8-methyl-decanoyl-ACPmalonyl-[acyl-carrier-protein] C-acyltransferase (decarboxylating) (EC 2.3.1.41), encoded by (EFLG_RS05065 or EFLG_RS15540) and EFLG_RS15565.
- 10-methyl-3-oxo-dodecanoyl-ACP + H+ + NADPH <-> 10-methyl-3-hydroxy-dodecanoyl-ACP + NADP+ in the cytosol. 10-methyl-3-oxo-dodecanoyl-ACPNADP+ oxidoreductase (EC 1.1.1.100), encoded by EFLG_RS15545.
- 10-methyl-3-hydroxy-dodecanoyl-ACP -> 10-methyl-trans-dodec-2-enoyl-ACP + H2O in the cytosol. 10-methyl-3-hydroxy-dodecanoyl-ACP hydro-lyase (EC 4.2.1.59), no gene assigned.
- 10-methyl-trans-dodec-2-enoyl-ACP + H+ + NADH -> 10-methyl-dodecanoyl-ACP + NAD+ in the cytosol. 10-methyl-trans-dodec-2-enoyl-ACPNAD+ oxidoreductase (A-specific) (EC 1.3.1.9), encoded by EFLG_RS05060.
- 10-methyl-dodecanoyl-ACP + H+ + Malonyl-[acyl-carrier protein] -> 12-methyl-3-oxo-tetra-decanoyl-ACP + acyl carrier protein + CO2 in the cytosol. 10-methyl-dodecanoyl-ACPmalonyl-[acyl-carrier-protein] C-acyltransferase (decarboxylating) (EC 2.3.1.41), encoded by EFLG_RS15565 and (EFLG_RS15540 or EFLG_RS05065).
- 12-methyl-3-oxo-tetra-decanoyl-ACP + H+ + NADPH <-> 12-methyl-3-hydroxy-tetra-decanoyl-ACP + NADP+ in the cytosol. 12-methyl-3-oxo-tetra-decanoyl-ACPNADP+ oxidoreductase (EC 1.1.1.100), encoded by EFLG_RS15545.
- 12-methyl-3-hydroxy-tetra-decanoyl-ACP -> 12-methyl-trans-tetra-dec-2-enoyl-ACP + H2O in the cytosol. 12-methyl-3-hydroxy-tetra-decanoyl-ACP hydro-lyase (EC 4.2.1.59), no gene assigned.
- 12-methyl-trans-tetra-dec-2-enoyl-ACP + H+ + NADH -> 12-methyl-tetra-decanoyl-ACP + NAD+ in the cytosol. 12-methyl-trans-tetra-dec-2-enoyl-ACPNAD+ oxidoreductase (A-specific) (EC 1.3.1.9), encoded by EFLG_RS05060.
- 12-methyl-tetra-decanoyl-ACP + H+ + Malonyl-[acyl-carrier protein] -> 14-methyl-3-oxo-hexa-decanoyl-ACP + acyl carrier protein + CO2 in the cytosol. 12-methyl-tetra-decanoyl-ACPmalonyl-[acyl-carrier-protein] C-acyltransferase (decarboxylating) (EC 2.3.1.41), encoded by EFLG_RS15565 and (EFLG_RS15540 or EFLG_RS05065).
- 14-methyl-3-oxo-hexa-decanoyl-ACP + H+ + NADPH <-> 14-methyl-3-hydroxy-hexa-decanoyl-ACP + NADP+ in the cytosol. 14-methyl-3-oxo-hexa-decanoyl-ACPNADP+ oxidoreductase (EC 1.1.1.100), encoded by EFLG_RS15545.
- 14-methyl-3-hydroxy-hexa-decanoyl-ACP -> 14-methyl-trans-hexa-dec-2-enoyl-ACP + H2O in the cytosol. 14-methyl-3-hydroxy-hexa-decanoyl-ACP hydro-lyase (EC 4.2.1.59), no gene assigned.
- 14-methyl-trans-hexa-dec-2-enoyl-ACP + H+ + NADH -> 14-methyl-hexa-decanoyl-ACP + NAD+ in the cytosol. 14-methyl-trans-hexa-dec-2-enoyl-ACPNAD+ oxidoreductase (A-specific) (EC 1.3.1.9), encoded by EFLG_RS05060.
- 10-methyl-trans-undec-2-enoyl-ACP + H+ + NADH -> 10-methyl-undecanoyl-ACP + NAD+ in the cytosol. 10-methyl-trans-undec-2-enoyl-ACPNAD+ oxidoreductase (A-specific) (EC 1.3.1.9), encoded by EFLG_RS05060.
- 10-methyl-undecanoyl-ACP + H+ + Malonyl-[acyl-carrier protein] -> 12-methyl-3-oxo-tridecanoyl-ACP + acyl carrier protein + CO2 in the cytosol. 10-methyl-undecanoyl-ACPmalonyl-[acyl-carrier-protein] C-acyltransferase (decarboxylating) (EC 2.3.1.41), encoded by (EFLG_RS15540 or EFLG_RS05065) and EFLG_RS15565.
- 12-methyl-3-oxo-tridecanoyl-ACP + H+ + NADPH <-> 12-methyl-3-hydroxy-tridecanoyl-ACP + NADP+ in the cytosol. 12-methyl-3-oxo-tridecanoyl-ACPNADP+ oxidoreductase (EC 1.1.1.100), encoded by EFLG_RS15545.
- 12-methyl-trans-tridec-2-enoyl-ACP + H+ + NADH -> 12-methyl-tridecanoyl-ACP + NAD+ in the cytosol. 12-methyl-trans-tridec-2-enoyl-ACPNAD+ oxidoreductase (A-specific) (EC 1.3.1.9), encoded by EFLG_RS05060.
- 12-methyl-tridecanoyl-ACP + H+ + Malonyl-[acyl-carrier protein] -> 14-methyl-3-oxo-pentadecanoyl-ACP + acyl carrier protein + CO2 in the cytosol. 12-methyl-tridecanoyl-ACPmalonyl-[acyl-carrier-protein] C-acyltransferase (decarboxylating) (EC 2.3.1.41), encoded by (EFLG_RS15540 or EFLG_RS05065) and EFLG_RS15565.
- 14-methyl-3-oxo-pentadecanoyl-ACP + H+ + NADPH <-> 14-methyl-3-hydroxy-pentadecanoyl-ACP + NADP+ in the cytosol. 14-methyl-3-oxo-pentadecanoyl-ACPNADP+ oxidoreductase (EC 1.1.1.100), encoded by EFLG_RS15545.
- 14-methyl-trans-pentadec-2-enoyl-ACP + H+ + NADH -> 14-methyl-pentadecanoyl-ACP + NAD+ in the cytosol. 14-methyl-trans-pentadec-2-enoyl-ACPNAD+ oxidoreductase (A-specific) (EC 1.3.1.9), encoded by EFLG_RS05060.
- 4-methyl-trans-pent-2-enoyl-ACP + H+ + NADH -> 4-methyl-pentanoyl-ACP + NAD+ in the cytosol. 4-methyl-trans-pent-2-enoyl-ACPNAD+ oxidoreductase (A-specific) (EC 1.3.1.9), encoded by EFLG_RS05060.
- 4-methyl-pentanoyl-ACP + H+ + Malonyl-[acyl-carrier protein] -> 6-methyl-3-oxo-heptanoyl-ACP + acyl carrier protein + CO2 in the cytosol. 4-methyl-pentanoyl-ACPmalonyl-[acyl-carrier-protein] C-acyltransferase (decarboxylating) (EC 2.3.1.41), encoded by (EFLG_RS05065 or EFLG_RS15540) and EFLG_RS15565.
- 6-methyl-3-oxo-heptanoyl-ACP + H+ + NADPH <-> 6-methyl-3-hydroxy-heptanoyl-ACP + NADP+ in the cytosol. 6-methyl-3-oxo-heptanoyl-ACPNADP+ oxidoreductase (EC 1.1.1.100), encoded by EFLG_RS15545.
- 6-methyl-trans-hept-2-enoyl-ACP + H+ + NADH -> 6-methyl-heptanoyl-ACP + NAD+ in the cytosol. 6-methyl-trans-hept-2-enoyl-ACPNAD+ oxidoreductase (A-specific) (EC 1.3.1.9), encoded by EFLG_RS05060.
- 6-methyl-heptanoyl-ACP + H+ + Malonyl-[acyl-carrier protein] -> 8-methyl-3-oxo-nonanoyl-ACP + acyl carrier protein + CO2 in the cytosol. 6-methyl-heptanoyl-ACPmalonyl-[acyl-carrier-protein] C-acyltransferase (decarboxylating) (EC 2.3.1.41), encoded by (EFLG_RS05065 or EFLG_RS15540) and EFLG_RS15565.
- 8-methyl-3-oxo-nonanoyl-ACP + H+ + NADPH <-> 8-methyl-3-hydroxy-nonanoyl-ACP + NADP+ in the cytosol. 8-methyl-3-oxo-nonanoyl-ACPNADP+ oxidoreductase (EC 1.1.1.100), encoded by EFLG_RS15545.
- 8-methyl-trans-non-2-enoyl-ACP + H+ + NADH -> 8-methyl-nonanoyl-ACP + NAD+ in the cytosol. 8-methyl-trans-non-2-enoyl-ACPNAD+ oxidoreductase (A-specific) (EC 1.3.1.9), encoded by EFLG_RS05060.
- 8-methyl-nonanoyl-ACP + H+ + Malonyl-[acyl-carrier protein] -> 10-methyl-3-oxo-undecanoyl-ACP + acyl carrier protein + CO2 in the cytosol. 8-methyl-nonanoyl-ACPmalonyl-[acyl-carrier-protein] C-acyltransferase (decarboxylating) (EC 2.3.1.41), encoded by EFLG_RS15565 and (EFLG_RS15540 or EFLG_RS05065).
- 10-methyl-3-oxo-undecanoyl-ACP + H+ + NADPH <-> 10-methyl-3-hydroxy-undecanoyl-ACP + NADP+ in the cytosol. 10-methyl-3-oxo-undecanoyl-ACPNADP+ oxidoreductase (EC 1.1.1.100), encoded by EFLG_RS15545.
- (S)-3-hydroxybutanoyl-CoA(4-) <-> crotonoyl-CoA(4-) + H2O in the cytosol. 3-hydroxyacyl-CoA dehydratase (3-hydroxybutanoyl-CoA) (EC 4.2.1.17), encoded by WP_002357164.1.
- 2-Methylprop-2-enoyl-CoA + H2O -> (S)-3-Hydroxyisobutyryl-CoA in the cytosol. 3-hydroxyacyl-CoA dehydratase (3-hydroxyisobutyryl-CoA) (EC 4.2.1.17), encoded by WP_002357164.1.
- (S)-3-Hydroxyoctanoyl-CoA <-> H2O + trans-Oct-2-enoyl-CoA in the cytosol. 3-hydroxyacyl-CoA dehydratase (3-hydroxyoctanoyl-CoA) (EC 4.2.1.17), encoded by WP_002357164.1.
- (S)-3-Hydroxydecanoyl-CoA <-> trans-Dec-2-enoyl-CoA + H2O in the cytosol. 3-hydroxyacyl-CoA dehydratase (3-hydroxydecanoyl-CoA) (EC 4.2.1.17), encoded by WP_002357164.1.
- (S)-3-Hydroxydodecanoyl-CoA <-> trans-Dodec-2-enoyl-CoA + H2O in the cytosol. 3-hydroxyacyl-CoA dehydratase (3-hydroxydodecanoyl-CoA) (EC 4.2.1.17), encoded by WP_002357164.1.
- (S)-3-Hydroxytetradecanoyl-CoA <-> H2O + trans-Tetradec-2-enoyl-CoA in the cytosol. 3-hydroxyacyl-CoA dehydratase (3-hydroxytetradecanoyl-CoA) (EC 4.2.1.17), encoded by WP_002357164.1.
- (S)-3-Hydroxyhexadecanoyl-CoA <-> H2O + trans-Hexadec-2-enoyl-CoA in the cytosol. 3-hydroxyacyl-CoA dehydratase (3-hydroxyhexadecanoyl-CoA) (EC 4.2.1.17), encoded by WP_002357164.1.
- 2-methylcrotonoyl-CoA(4-) + H2O <-> (2S,3S)-3-hydroxy-2-methylbutanoyl-CoA(4-) in the cytosol. 2-Methylprop-2-enoyl-CoA (2-Methylbut-2-enoyl-CoA) (EC 4.2.1.17), encoded by WP_002357164.1.
- ATP + CoA + tetradecanoate (n-C14:0) -> AMP + Diphosphate + Tetradecanoyl-CoA (n-C14:0CoA) in the cytosol. Fatty-Acid- Coenzyme A Ligase (Tetradecanoate) (EC 6.2.1.3), encoded by EFLG_RS05590.
- ATP + CoA + Hexadecanoate (n-C16:0) -> AMP + Palmitoyl-CoA (n-C16:0CoA) + Diphosphate in the cytosol. C160 Fatty Acid Activation (EC 6.2.1.3), encoded by EFLG_RS05590.
- ATP + CoA + Hexadecenoate (n-C16:1) <-> AMP + Hexadecenoyl-CoA (n-C16:1CoA) + Diphosphate in the cytosol. Fatty-Acid- Coenzyme A Ligase (Hexadecenoate), encoded by EFLG_RS05590.
- ATP + CoA + octadecanoate (n-C18:0) -> AMP + Diphosphate + Stearoyl-CoA (n-C18:0CoA) in the cytosol. C180 Fatty Acid Activation (EC 6.2.1.3), encoded by EFLG_RS05590.
- ATP + CoA + octadecenoate (n-C18:1) -> AMP + Octadecenoyl-CoA (n-C18:1CoA) + Diphosphate in the cytosol. C181 Fatty Acid Activation (EC 6.2.1.3), encoded by EFLG_RS05590.
- ATP + CoA + Fatty acid (Anteiso-C15:0) <-> fa4coa,Anteiso-C15:0 CoA Anteisopentadecanoyl-CoA + AMP + Diphosphate in the cytosol. fatty-acid--CoA ligase (ANTEISO15) (EC 6.2.1.3), encoded by EFLG_RS05590.
- ATP + CoA + Fatty acid (Anteiso-C17:0) <-> fa12coa,Anteiso-C17:0 CoA Anteisoheptadecanoyl-CoA + AMP + Diphosphate in the cytosol. fatty-acid--CoA ligase (ANTEISO17) (EC 6.2.1.3), encoded by EFLG_RS05590.
- ATP + CoA + Fatty acid (Iso-C14:0) <-> AMP + fa1coa,Iso-C14:0 CoA Isotetradecanoyl-CoA + Diphosphate in the cytosol. fatty-acid--CoA ligase (ISO14) (EC 6.2.1.3), encoded by EFLG_RS05590.
- ATP + CoA + Fatty acid (Iso-C15:0) <-> AMP + fa3coa,Iso-C15:0 CoA Isopentadecanoyl-CoA + Diphosphate in the cytosol. fatty-acid--CoA ligase (ISO15) (EC 6.2.1.3), encoded by EFLG_RS05590.
- ATP + CoA + Fatty acid (iso-C16:0) <-> AMP + fa6coa,Iso-C16:0 CoA Isohexadecanoyl-CoA + Diphosphate in the cytosol. fatty-acid--CoA ligase (ISO16) (EC 6.2.1.3), encoded by EFLG_RS05590.
- ATP + CoA + Fatty acid (Iso-C17:0) <-> AMP + fa11coa, Iso-C17:0 CoA Isoheptadecanoyl-CoA + Diphosphate in the cytosol. fatty-acid--CoA ligase (ISO17) (EC 6.2.1.3), encoded by EFLG_RS05590.
- Acetyl-ACP + H+ + Malonyl-[acyl-carrier protein] -> acyl carrier protein + Acetoacetyl-ACP + CO2 in the cytosol. beta-ketoacyl-ACP synthase (EC 2.3.1.41), encoded by EFLG_RS15565 and (EFLG_RS15540 or EFLG_RS05065).
- Acetoacetyl-ACP + H+ + NADPH <-> (3R)-3-Hydroxyacyl-[acyl-carrier protein] + NADP+ in the cytosol. 3-oxoacyl-[acyl-carrier-protein] reductase (n-C4:0) (EC 1.1.1.100), encoded by EFLG_RS15545.
- (3R)-3-Hydroxyacyl-[acyl-carrier protein] -> But-2-enoyl-[acyl-carrier protein] + H2O in the cytosol. 3-hydroxyacyl-[acyl-carrier-protein] dehydratase (n-C4:0) (EC 4.2.1.59), no gene assigned.
- But-2-enoyl-[acyl-carrier protein] + H+ + NADH -> Butyryl-ACP (n-C4:0ACP) + NAD+ in the cytosol. enoyl-[acyl-carrier-protein] reductase (NADH) (n-C4:0) (EC 1.3.1.9), encoded by EFLG_RS05060.
- Butyryl-ACP (n-C4:0ACP) + H+ + Malonyl-[acyl-carrier protein] -> 3-Oxohexanoyl-[acyl-carrier protein] + acyl carrier protein + CO2 in the cytosol. 3-oxoacyl-[acyl-carrier-protein] synthase (n-C6:0) (EC 2.3.1.41), encoded by (EFLG_RS15540 or EFLG_RS05065) and EFLG_RS15565.
- 3-Oxohexanoyl-[acyl-carrier protein] + H+ + NADPH <-> (R)-3-Hydroxyhexanoyl-[acyl-carrier protein] + NADP+ in the cytosol. 3-oxoacyl-[acyl-carrier-protein] reductase (n-C6:0) (EC 1.1.1.100), encoded by EFLG_RS15545.
- (R)-3-Hydroxyhexanoyl-[acyl-carrier protein] -> H2O + trans-Hex-2-enoyl-[acyl-carrier protein] in the cytosol. 3-hydroxyacyl-[acyl-carrier-protein] dehydratase (n-C6:0) (EC 4.2.1.59), no gene assigned.
- H+ + NADH + trans-Hex-2-enoyl-[acyl-carrier protein] -> Hexanoyl-ACP (n-C6:0ACP) + NAD+ in the cytosol. enoyl-[acyl-carrier-protein] reductase (NADH) (n-C6:0) (EC 1.3.1.9), encoded by EFLG_RS05060.
- H+ + Hexanoyl-ACP (n-C6:0ACP) + Malonyl-[acyl-carrier protein] -> 3-Oxooctanoyl-[acyl-carrier protein] + acyl carrier protein + CO2 in the cytosol. 3-oxoacyl-[acyl-carrier-protein] synthase (n-C8:0) (EC 2.3.1.41), encoded by EFLG_RS15565 and (EFLG_RS15540 or EFLG_RS05065).
- 3-Oxooctanoyl-[acyl-carrier protein] + H+ + NADPH <-> (R)-3-Hydroxyoctanoyl-[acyl-carrier protein] + NADP+ in the cytosol. 3-oxoacyl-[acyl-carrier-protein] reductase (n-C8:0) (EC 1.1.1.100), encoded by EFLG_RS15545.
- (R)-3-Hydroxyoctanoyl-[acyl-carrier protein] -> H2O + trans-Oct-2-enoyl-[acyl-carrier protein] in the cytosol. 3-hydroxyacyl-[acyl-carrier-protein] dehydratase (n-C8:0) (EC 4.2.1.59), no gene assigned.
- H+ + NADH + trans-Oct-2-enoyl-[acyl-carrier protein] -> NAD+ + Octanoyl-ACP (n-C8:0ACP) in the cytosol. enoyl-[acyl-carrier-protein] reductase (NADH) (n-C8:0) (EC 1.3.1.9), encoded by EFLG_RS05060.
- H+ + Malonyl-[acyl-carrier protein] + Octanoyl-ACP (n-C8:0ACP) -> 3-Oxodecanoyl-[acyl-carrier protein] + acyl carrier protein + CO2 in the cytosol. 3-oxoacyl-[acyl-carrier-protein] synthase (n-C10:0) (EC 2.3.1.41), encoded by EFLG_RS15565 and (EFLG_RS15540 or EFLG_RS05065).
- 3-Oxodecanoyl-[acyl-carrier protein] + H+ + NADPH <-> (R)-3-Hydroxydecanoyl-[acyl-carrier protein] + NADP+ in the cytosol. 3-oxoacyl-[acyl-carrier-protein] reductase (n-C10:0) (EC 1.1.1.100), encoded by EFLG_RS15545.
- (R)-3-Hydroxydecanoyl-[acyl-carrier protein] -> H2O + trans-Dec-2-enoyl-[acyl-carrier protein] in the cytosol. 3-hydroxyacyl-[acyl-carrier-protein] dehydratase (n-C10:0) (EC 4.2.1.59), no gene assigned.
- H+ + NADH + trans-Dec-2-enoyl-[acyl-carrier protein] -> Decanoyl-ACP (n-C10:0ACP) + NAD+ in the cytosol. enoyl-[acyl-carrier-protein] reductase (NADH) (n-C10:0) (EC 1.3.1.9), encoded by EFLG_RS05060.
- Decanoyl-ACP (n-C10:0ACP) + H+ + Malonyl-[acyl-carrier protein] -> 3-Oxododecanoyl-[acyl-carrier protein] + acyl carrier protein + CO2 in the cytosol. 3-oxoacyl-[acyl-carrier-protein] synthase (n-C12:0) (EC 2.3.1.41), encoded by (EFLG_RS15540 or EFLG_RS05065) and EFLG_RS15565.
- 3-Oxododecanoyl-[acyl-carrier protein] + H+ + NADPH <-> (R)-3-Hydroxydodecanoyl-[acyl-carrier protein] + NADP+ in the cytosol. 3-oxoacyl-[acyl-carrier-protein] reductase (n-C12:0) (EC 1.1.1.100), encoded by EFLG_RS15545.
- (R)-3-Hydroxydodecanoyl-[acyl-carrier protein] -> H2O + trans-Dodec-2-enoyl-[acyl-carrier protein] in the cytosol. 3-hydroxyacyl-[acyl-carrier-protein] dehydratase (n-C12:0) (EC 4.2.1.59), no gene assigned.
- H+ + NADH + trans-Dodec-2-enoyl-[acyl-carrier protein] -> Dodecanoyl-ACP (n-C12:0ACP) + NAD+ in the cytosol. enoyl-[acyl-carrier-protein] reductase (NADH) (n-C12:0) (EC 1.3.1.9), encoded by EFLG_RS05060.
- Dodecanoyl-ACP (n-C12:0ACP) + H+ + Malonyl-[acyl-carrier protein] -> 3-Oxotetradecanoyl-[acyl-carrier protein] + acyl carrier protein + CO2 in the cytosol. 3-oxoacyl-[acyl-carrier-protein] synthase (n-C14:0) (EC 2.3.1.41), encoded by (EFLG_RS15540 or EFLG_RS05065) and EFLG_RS15565.
- 3-Oxotetradecanoyl-[acyl-carrier protein] + H+ + NADPH <-> (R)-3-Hydroxytetradecanoyl-[acyl-carrier protein] + NADP+ in the cytosol. 3-oxoacyl-[acyl-carrier-protein] reductase (n-C14:0) (EC 1.1.1.100), encoded by EFLG_RS15545.
- (R)-3-Hydroxytetradecanoyl-[acyl-carrier protein] -> H2O + trans-Tetradec-2-enoyl-[acyl-carrier protein] in the cytosol. 3-hydroxyacyl-[acyl-carrier-protein] dehydratase (n-C14:0) (EC 4.2.1.59), no gene assigned.
- H+ + NADH + trans-Tetradec-2-enoyl-[acyl-carrier protein] -> Myristoyl-ACP (n-C14:0ACP) + NAD+ in the cytosol. enoyl-[acyl-carrier-protein] reductase (NADH) (n-C14:0) (EC 1.3.1.9), encoded by EFLG_RS05060.
- H+ + Malonyl-[acyl-carrier protein] + Myristoyl-ACP (n-C14:0ACP) -> 3-Oxohexadecanoyl-[acyl-carrier protein] + acyl carrier protein + CO2 in the cytosol. 3-oxoacyl-[acyl-carrier-protein] synthase (n-C16:0) (EC 2.3.1.41), encoded by EFLG_RS15565 and (EFLG_RS15540 or EFLG_RS05065).
- 3-Oxohexadecanoyl-[acyl-carrier protein] + H+ + NADPH <-> R-3-hydroxypalmitoyl-[acyl-carrier protein] + NADP+ in the cytosol. 3-oxoacyl-[acyl-carrier-protein] reductase (n-C16:0) (EC 1.1.1.100), encoded by EFLG_RS15545.
- R-3-hydroxypalmitoyl-[acyl-carrier protein] -> H2O + trans-Hexadec-2-enoyl-[acyl-carrier protein] in the cytosol. 3-hydroxyacyl-[acyl-carrier-protein] dehydratase (n-C16:0) (EC 4.2.1.59), no gene assigned.
- H+ + NADH + trans-Hexadec-2-enoyl-[acyl-carrier protein] -> NAD+ + Palmitoyl-ACP (n-C16:0ACP) in the cytosol. enoyl-[acyl-carrier-protein] reductase (NADH) (n-C16:0) (EC 1.3.1.9), encoded by EFLG_RS05060.
- H+ + Malonyl-[acyl-carrier protein] + Palmitoyl-ACP (n-C16:0ACP) -> 3-Oxooctadecanoyl-[acyl-carrier protein] + acyl carrier protein + CO2 in the cytosol. 3-oxoacyl-[acyl-carrier-protein] synthase (n-C18:0) (EC 2.3.1.41), encoded by EFLG_RS15565 and (EFLG_RS05065 or EFLG_RS15540).
- 3-Oxooctadecanoyl-[acyl-carrier protein] + H+ + NADPH <-> (R)-3-Hydroxyoctadecanoyl-[acyl-carrier protein] + NADP+ in the cytosol. 3-oxoacyl-[acyl-carrier-protein] reductase (n-C18:0) (EC 1.1.1.100), encoded by EFLG_RS15545.
- (R)-3-Hydroxyoctadecanoyl-[acyl-carrier protein] -> H2O + trans-octadec-2-enoyl-[acyl-carrier protein] in the cytosol. 3-hydroxyacyl-[acyl-carrier-protein] dehydratase (n-C18:0) (EC 4.2.1.59), no gene assigned.
- H+ + NADH + trans-octadec-2-enoyl-[acyl-carrier protein] -> NAD+ + Octadecanoyl-ACP (n-C18:0ACP) in the cytosol. enoyl-[acyl-carrier-protein] reductase (NADH) (n-C18:0) (EC 1.3.1.9), encoded by EFLG_RS05060.